glutamate synthesis in Arabidopsis thaliana
Subsystem of Arnold2014_fum2_Cntl_Loopless_tpt1 (HAHerrmann/FluxSamplingCol0Fum2), a genome-scale metabolic model of Arabidopsis thaliana. It holds 7 reactions and 9 genes.

- alpha-Ketoglutarate, 2-Oxoglutarate + NADPH + Glutamine + H+, proton → 2 Glutamate + NADP+ in the chloroplast. Glu synthase (EC 1.4.1.13), encoded by GLT1 [AT5G53460]. Closed in the default model.
- H2O, water + Glutamine → Ammonia + Glutamate in the cytosol. Glnase_c (EC 3.5.1.2), encoded by PDX2 [AT5G60540]. Closed in the default model.
- Glutamate + H2O, water + NADP+ ⇌ alpha-Ketoglutarate, 2-Oxoglutarate + Ammonia + NADPH in the cytosol. Glu dehydrogenase (EC 1.4.1.4), encoded by AT1G51720.
- NADH + Glutamine + H+, proton + alpha-Ketoglutarate, 2-Oxoglutarate → NAD+ + 2 Glutamate in the chloroplast. Glu synthase (EC 1.4.1.14), encoded by GLT1 [AT5G53460]. Closed in the default model.
- 2 Reduced ferredoxin + 2 H+, proton + Glutamine + alpha-Ketoglutarate, 2-Oxoglutarate → 2 Glutamate + 2 Oxidized ferredoxin in the chloroplast. Glu synthase (FeS-Fd) (EC 1.4.7.1), encoded by GLU1 [AT5G04140] or GLU2 [AT2G41220].
- Ammonia + H+, proton + NADH + alpha-Ketoglutarate, 2-Oxoglutarate → Glutamate + NAD+ + H2O, water in the mitochondrion. Glu dehydrogenase (EC 1.4.1.3), encoded by 6*(GDH1 [AT5G18170] or GDH2 [AT5G07440] or GDH3 [AT3G03910]).
- Ammonia + H+, proton + NADPH + alpha-Ketoglutarate, 2-Oxoglutarate → Glutamate + NADP+ + H2O, water in the mitochondrion. Glu dehydrogenase (EC 1.4.1.3), encoded by 6*(GDH1 [AT5G18170] or GDH2 [AT5G07440] or GDH3 [AT3G03910]). Closed in the default model.

Genes: GLT1, AT1G51720, PDX2, GLU1, GLU2, 6*, GDH1, GDH2, GDH3